De Novo Triacylglycerol Biosynthesis TG(21:0/13:0/22:0) (SMP0026403, PW027278)

Organism: Homo sapiens
Category: Metabolic

Summary:
A triglyceride (TG, triacylglycerol, TAG, or triacylglyceride) is an ester derived from glycerol and three fatty acids. Triglycerides are the main constituents of body fat in humans and other animals, as well as vegetable fat. They are also present in the blood to enable the bidirectional transference of adipose fat and blood glucose from the liver, and are a major component of human skin oils. (Wikipedia) De novo biosynthesis of triglycerides is also known as the phosphatidic acid pathway, and it is mainly associated with the liver and adipose tissue. All membrane-localized enzymes are coloured dark green in the image. First, dihydroxyacetone phosphate (or glycerone phosphate) from glycolysis is used by the cytosolic enzyme glycerol-3-phosphate dehydrogenase [NAD(+)] to synthesize sn-glycerol 3-phosphate. Second, the mitochondrial outer membrane enzyme glycerol-3-phosphate acyltransferase esterifies an acyl-group to the sn-1 position of sn-glycerol 3-phosphate to form 1-acyl-sn-glycerol 3-phosphate (lysophosphatidic acid or LPA). The next three steps are localized to the endoplasmic reticulum membrane. The enzyme 1-acyl-sn-glycerol-3-phosphate acyltransferase converts LPA into phosphatidic acid (1,2-diacyl-sn-glycerol 3-phosphate) by esterifying an acyl-group to the sn-2 position of the glycerol backbone. Next, magnesium-dependent phosphatidate phosphatase catalyzes the conversion of phosphatidic acid into diacylglycerol. Last, the enzyme diacylglycerol O-acyltransferase synthesizes triacylglycerol from diacylglycerol and a fatty acyl-CoA.

Reactions and transport:
1. NADH + Dihydroxyacetone phosphate + Hydrogen Ion => NAD + Glycerol 3-phosphate; catalyst: Glycerol-3-phosphate dehydrogenase [NAD(+)], cytoplasmic (GPD1)
2. Heneicosanoyl-CoA + Glycerol 3-phosphate => Coenzyme A + LPA(21:0/0:0); catalyst: Glycerol-3-phosphate acyltransferase 1, mitochondrial (GPAM)
3. LPA(21:0/0:0) + Tridecanoyl-CoA => Coenzyme A + PA(21:0/13:0); catalyst: 1-acyl-sn-glycerol-3-phosphate acyltransferase alpha (AGPAT1)
4. Water + PA(21:0/13:0) => Phosphate + DG(21:0/13:0/0:0); catalyst: Phosphatidate phosphatase LPIN1 (LPIN1)
5. Docosanoyl-CoA + DG(21:0/13:0/0:0) => Coenzyme A + TG(21:0/13:0/22:0); catalyst: Diacylglycerol O-acyltransferase 1 (DGAT1)

Linked pathways:
Glycolysis via Dihydroxyacetone phosphate

Proteins:
Glycerol-3-phosphate acyltransferase 1, mitochondrial (GPAM, Q9HCL2); Glycerol-3-phosphate dehydrogenase [NAD(+)], cytoplasmic (GPD1, P21695); 1-acyl-sn-glycerol-3-phosphate acyltransferase alpha (AGPAT1, Q99943); Diacylglycerol O-acyltransferase 1 (DGAT1, O75907); Phosphatidate phosphatase LPIN1 (LPIN1, Q14693)

Metabolites:
Coenzyme A; DG(21:0/13:0/0:0); Dihydroxyacetone phosphate; Docosanoyl-CoA; Glycerol 3-phosphate; Heneicosanoyl-CoA; Hydrogen Ion; LPA(21:0/0:0); NAD; NADH; PA(21:0/13:0); Phosphate; TG(21:0/13:0/22:0); Tridecanoyl-CoA; Water

References:
PMID 18238778, PMID 21873652, PMID 16214399, PMID 8944226, PMID 24549054, PMID 7772607, PMID 14702039, PMID 17974005